De Novo Triacylglycerol Biosynthesis TG(i-22:0/19:0/14:0) (SMP0041814, PW042718)

Organism: Homo sapiens
Category: Metabolic

Summary
A triglyceride (TG, triacylglycerol, TAG, or triacylglyceride) is an ester derived from glycerol and three fatty acids. Triglycerides are the main constituents of body fat in humans and other animals, as well as vegetable fat. They are also present in the blood to enable the bidirectional transference of adipose fat and blood glucose from the liver, and are a major component of human skin oils. (Wikipedia) De novo biosynthesis of triglycerides is also known as the phosphatidic acid pathway, and it is mainly associated with the liver and adipose tissue. All membrane-localized enzymes are coloured dark green in the image. First, dihydroxyacetone phosphate (or glycerone phosphate) from glycolysis is used by the cytosolic enzyme glycerol-3-phosphate dehydrogenase [NAD(+)] to synthesize sn-glycerol 3-phosphate. Second, the mitochondrial outer membrane enzyme glycerol-3-phosphate acyltransferase esterifies an acyl-group to the sn-1 position of sn-glycerol 3-phosphate to form 1-acyl-sn-glycerol 3-phosphate (lysophosphatidic acid or LPA). The next three steps are localized to the endoplasmic reticulum membrane. The enzyme 1-acyl-sn-glycerol-3-phosphate acyltransferase converts LPA into phosphatidic acid (1,2-diacyl-sn-glycerol 3-phosphate) by esterifying an acyl-group to the sn-2 position of the glycerol backbone. Next, magnesium-dependent phosphatidate phosphatase catalyzes the conversion of phosphatidic acid into diacylglycerol. Last, the enzyme diacylglycerol O-acyltransferase synthesizes triacylglycerol from diacylglycerol and a fatty acyl-CoA.

Proteins
Glycerol-3-phosphate acyltransferase 1, mitochondrial (GPAM, Q9HCL2); Glycerol-3-phosphate dehydrogenase [NAD(+)], cytoplasmic (GPD1, P21695); 1-acyl-sn-glycerol-3-phosphate acyltransferase alpha (AGPAT1, Q99943); Diacylglycerol O-acyltransferase 1 (DGAT1, O75907); Phosphatidate phosphatase LPIN1 (LPIN1, Q14693)

Metabolites
Coenzyme A; DG(i-22:0/19:0/0:0); Dihydroxyacetone phosphate; Glycerol 3-phosphate; Hydrogen Ion; Isodocosanoyl-CoA; LPA(i-22:0/0:0); NAD; NADH; Nonadecanoyl-CoA; PA(i-22:0/19:0); Phosphate; TG(i-22:0/19:0/14:0); Tetradecanoyl-CoA; Water

Reactions and transport
1. NADH + Dihydroxyacetone phosphate + Hydrogen Ion => NAD + Glycerol 3-phosphate; catalysed by Glycerol-3-phosphate dehydrogenase [NAD(+)], cytoplasmic (GPD1)
2. Isodocosanoyl-CoA + Glycerol 3-phosphate => Coenzyme A + LPA(i-22:0/0:0); catalysed by Glycerol-3-phosphate acyltransferase 1, mitochondrial (GPAM)
3. Nonadecanoyl-CoA + LPA(i-22:0/0:0) => Coenzyme A + PA(i-22:0/19:0); catalysed by 1-acyl-sn-glycerol-3-phosphate acyltransferase alpha (AGPAT1)
4. Water + PA(i-22:0/19:0) => DG(i-22:0/19:0/0:0) + Phosphate; catalysed by Phosphatidate phosphatase LPIN1 (LPIN1)
5. DG(i-22:0/19:0/0:0) + Tetradecanoyl-CoA => Coenzyme A + TG(i-22:0/19:0/14:0); catalysed by Diacylglycerol O-acyltransferase 1 (DGAT1)

Linked pathways
Glycolysis via Dihydroxyacetone phosphate

References
PMID 18238778, PMID 21873652, PMID 16214399, PMID 8944226, PMID 24549054, PMID 7772607, PMID 14702039, PMID 17974005